Phenylalanine, tyrosine and tryptophan biosynthesis in Gardnerella vaginalis
Subsystem of 2702.528 (emmamglass/bacterialvaginosis_interactions), a genome-scale metabolic model of Gardnerella vaginalis. It holds 9 reactions and 11 genes.
The model file names no subsystems; reactions are grouped by the subsystem or pathway that their identifiers have in BiGG, VMH, KEGG or MetaCyc, so a group may be only a fragment of its pathway.
Gene identifiers with a prefix, such as sen:SACE_5354, appear to be sequence matches in KEGG and can belong to other species.

1. ANS, EC 4.1.3.27
   Chorismate + L-Glutamine → Anthranilate + Pyruvate + L-Glutamate + H+  (cytosol)
   Genes: sen:SACE_5354

2. ANPRT, EC 2.4.2.18
   Anthranilate + PRPP → N-5-phosphoribosyl-anthranilate + PPi + H+  (cytosol)
   Genes: daa:AKL17_1428

3. N-(5-Phospho-beta-D-ribosyl)anthranilate ketol-isomerase, EC 5.3.1.24
   N-5-phosphoribosyl-anthranilate ⇌ 1-(2-carboxyphenylamino)-1-deoxyribulose 5-phosphate  (cytosol)

4. 1-(2-Carboxyphenylamino)-1-Deoxy-D-Ribulose-5-Phosphate Carboxy-Lyase(Cyclizing), EC 4.1.1.48
   1-(2-carboxyphenylamino)-1-deoxyribulose 5-phosphate + H+ → H2O + CO2 + Indoleglycerol phosphate  (cytosol)

5. Chorismate Pyruvate-Lyase (Amino-Accepting; Anthranilate-Forming), EC 4.1.3.27
   NH3 + Chorismate → H2O + Pyruvate + H+ + Anthranilate  (cytosol)
   Genes: sen:SACE_5354

6. L-Arogenate hydro-lyase (decarboxylating), EC 4.2.1.51, 4.2.1.91
   Pretyrosine + H+ → L-Phenylalanine + H2O + CO2  (cytosol)
   Genes: spt:SPA1000 or ypa:YPA_2800 or anx:ACH33_05130 or bum:AXG89_05515 or frm:BBG19_0166 or sbz:A464_2147 or nmk:CHR53_25810 or rac:RA876_13835

7. L-arogenate:2-oxoglutarate aminotransferase, EC 2.6.1.57, 2.6.1.78
   Oxaloacetate + Pretyrosine ⇌ L-Aspartate + Prephenate  (cytosol)
   Genes: mdv:C5Q96_00430

8. Prephenate Dehydratase, EC 4.2.1.51, 4.2.1.91
   Prephenate + H+ → Phenylpyruvate + H2O + CO2  (cytosol)
   Genes: spt:SPA1000 or ypa:YPA_2800 or anx:ACH33_05130 or bum:AXG89_05515 or frm:BBG19_0166 or sbz:A464_2147 or nmk:CHR53_25810 or rac:RA876_13835

9. Prephenate:NAD+ oxidoreductase(decarboxylating), EC 1.3.1.12
   NAD + Prephenate → NADH + CO2 + p-hydroxyphenylpyruvate  (cytosol)

Genes: sen:SACE_5354, spt:SPA1000, ypa:YPA_2800, anx:ACH33_05130, bum:AXG89_05515, frm:BBG19_0166, sbz:A464_2147, nmk:CHR53_25810, rac:RA876_13835, daa:AKL17_1428, mdv:C5Q96_00430